AGORA2 Staphylococcus aureus M0045: Heme synthesis
Organism: Staphylococcus aureus M0045
10 reactions and 10 genes.

1. glutamate-1-semialdehyde aminotransferase, EC 5.4.3.8
   L-Glutamate 1-semialdehyde <-> 5-Amino-4-oxopentanoate  (cytosol)
   Genes: SWI_RS05390 or SWI_RS04255

2. Porphobilinogen Synthase, EC 4.2.1.24
   2 5-Amino-4-oxopentanoate -> 2 Water + proton + Porphobilinogen  (cytosol)
   Genes: SWI_RS04260

3. Hydroxymethylbilane Synthase, EC 2.5.1.61, 4.3.1.8
   Water + 4 Porphobilinogen -> Hydroxymethylbilane + 4 Ammonium  (cytosol)
   Genes: SWI_RS04270

4. Uroporphyrinogen-Iii Synthase, EC 4.2.1.75
   Hydroxymethylbilane -> Water + Uroporphyrinogen III  (cytosol)
   Genes: SWI_RS04265

5. Uroporphyrinogen Decarboxylase (Uroporphyrinogen Iii), EC 4.1.1.37
   4 proton + Uroporphyrinogen III -> 4 Carbon dioxide + Coproporphyrinogen III  (cytosol)
   Genes: SWI_RS05090

6. Coproporphyrinogen Oxidase (O2 Required), EC 1.3.3.3
   Coproporphyrinogen III + 2 proton + O2 -> 2 Carbon dioxide + 2 Water + Protoporphyrinogen IX  (cytosol)
   Genes: SWI_RS17705

7. protoporphyrin hydrolase, EC 1.3.3.4
   3 O2 + 2 Protoporphyrinogen IX -> 6 Water + 2 Protoporphyrin  (cytosol)
   Genes: SWI_RS05080

8. Ferrochelatase, Cytosol
   Fe2+ + Protoporphyrin -> 2 proton + Protoheme  (cytosol)
   Genes: SWI_RS05085

9. Heme O synthase, EC 2.5.1.-
   Farnesyl diphosphate + Water + Protoheme -> Heme O + Diphosphate  (cytosol)
   Genes: SWI_RS14745

10. uroporphyrinogen decarboxylase (uroporphyrinogen I), EC 4.1.1.37
   UroporphyrinogenI + 4 proton -> 4 Carbon dioxide + Coproporphyrinogen I  (cytosol)
   Genes: SWI_RS05090